One subsystem of Lachnospiraceae oral taxon 107 str F0167 (ModelSEED/AGORA2_models), a genome-scale metabolic model of an organism or community that the file does not name: 7 reactions and 7 genes.
The model file names no subsystems; reactions are grouped by the subsystem or pathway that their identifiers have in BiGG, VMH, KEGG or MetaCyc, so a group may be only a fragment of its pathway.

1. O-acetylhomoserine (thiol)-lyase, EC 2.5.1.49
   O-Acetyl-L-homoserine + Hydrogen sulfide -> Acetate + H+ + L-homocysteine  (cytoplasm)
   Genes: HMPREF0491_RS00490

2. homoserine O-succinyltransferase, EC 2.3.1.46
   L-homoserine + Succinyl-CoA -> CoA + O-Succinyl-L-homoserine  (cytoplasm)
   Genes: HMPREF0491_RS06445

3. O-succinylhomoserine lyase (H2S), irreversible, EC 4.2.99.9
   Hydrogen sulfide + O-Succinyl-L-homoserine -> H+ + L-homocysteine + Succinate  (cytoplasm)
   Genes: HMPREF0491_RS00490

4. Methionine Adenosyltransferase, EC 2.5.1.6
   ATP + H2O + L-methionine -> S-Adenosyl-L-methionine + phosphate + Diphosphate  (cytoplasm)
   Genes: HMPREF0491_RS12760

5. O-Acetyl-L-homoserine succinate-lyase (adding cysteine), EC 2.5.1.48
   O-Acetyl-L-homoserine + L-cysteine -> Acetate + L-cystathionine + H+  (cytoplasm)
   Genes: HMPREF0491_RS07970

6. cystathionine b-lyase, EC 4.4.1.8
   L-cystathionine + H2O -> L-homocysteine + Ammonium + Pyruvate  (cytoplasm)
   Genes: HMPREF0491_RS02590 or HMPREF0491_RS07965

7. S-ribosylhomocysteine cleavage enzyme, EC 4.4.1.21
   S-Ribosyl-L-homocysteine -> 4,5-dihydroxy-2,3-pentanedione + L-homocysteine  (cytoplasm)
   Genes: HMPREF0491_RS06990

Subsystem: Methionine Metabolism